A KEGG organism pathway
Organism: Clostridium sp. LQ25 (Prokaryotes > Bacteria > Clostridia > Clostridium)
Genes are placed on KEGG's reference pathway by orthology. The organism may not use every step.
Only part of this genome's gene assignments is listed here.

Genes
ligA (ONV75_01935): DNA ligase (NAD+) [K01972; EC 6.5.1.2]
polA (ONV75_05155): DNA polymerase I [K02335; EC 2.7.7.7]
recJ (ONV75_03450): single-stranded-DNA-specific exonuclease [K07462; EC 3.1.-.-]
nth (ONV75_03065): endonuclease III [K10773; EC 3.2.2.-, 4.2.99.18]

This pathway is Base excision repair - Clostridium sp. LQ25.
KEGG pathway clol03410
Class: Genetic Information Processing > Replication and repair
